Path2Models BMID000000140947: Carbon fixation pathways in prokaryotes
Organism: Francisella tularensis subsp. mediasiatica (strain FSC147)
21 reactions and 31 genes.
The model assigns no subsystems; reactions are grouped by the KEGG pathway of their KEGG reaction, so a group may be only a fragment of its pathway. Arrows are two-way because the pipeline did not curate directions.

- ADP + phosphate + succinyl-CoA(5-) <=> CoA + succinate(2-) + ATP in the intracellular. Succinate:CoA ligase (ADP-forming) (EC 6.2.1.4, 6.2.1.5), encoded by FTM_1400 or FTM_1401.
- H(+) + succinate(2-) + FAD <=> H(+) + FADH2 + fumarate(2-) in the intracellular. Succinate:(acceptor) oxidoreductase (EC 1.3.5.1, 1.3.99.1), encoded by FTM_0136 or FTM_0137 or FTM_0138 or FTM_0139.
- H2O + fumarate(2-) <=> (S)-malate in the intracellular. (S)-malate hydro-lyase (fumarate-forming) (EC 4.2.1.2), encoded by FTM_0301 or FTM_1546.
- H(+) + NADH(2-) + oxaloacetate <=> NAD(+) + (S)-malate in the intracellular. (S)-malate:NAD+ oxidoreductase (EC 1.1.1.299, 1.1.1.37, 1.1.1.38), encoded by FTM_1149.
- succinyl-CoA(5-) + (S)-malate <=> (S)-malyl-CoA + succinate(2-) in the intracellular. succinyl-CoA:malate CoA-transferase (EC 2.8.3.-), encoded by FTM_1400 or FTM_1401.
- H(+) + NADH(2-) + acetoacetyl-CoA(4-) <=> (S)-3-hydroxybutanoyl-CoA(4-) + NAD(+) in the intracellular. (S)-3-Hydroxybutanoyl-CoA:NAD+ oxidoreductase (EC 1.1.1.157, 1.1.1.211, 1.1.1.35), encoded by FTM_0368.
- H2O + cis-aconitate(3-) <=> isocitrate(3-) in the intracellular. isocitrate hydro-lyase (cis-aconitate-forming) (EC 4.2.1.3), encoded by FTM_0152.
- CO(2) + 2-oxoglutarate + NADPH <=> NADP(+) + isocitrate(3-) in the intracellular. Isocitrate:NADP+ oxidoreductase (decarboxylating) (EC 1.1.1.42), encoded by FTM_0372.
- (6R)-5,10-methylenetetrahydrofolate + NADP(+) <=> (6R)-5,10-methenyltetrahydrofolate + NADPH in the intracellular. 5,10-methylenetetrahydrofolate:NADP+ oxidoreductase (EC 1.5.1.5), encoded by FTM_0480.
- H2O + (6R)-5,10-methenyltetrahydrofolate <=> H(+) + 10-formyltetrahydrofolate(2-) in the intracellular. 5,10-Methenyltetrahydrofolate 5-hydrolase (decyclizing) (EC 3.5.4.9, 6.3.4.3), encoded by FTM_0480.
- ATP + formate + (6S)-5,6,7,8-tetrahydrofolate <=> 10-formyltetrahydrofolate(2-) + ADP + phosphate in the intracellular. Formate:tetrahydrofolate ligase (ADP-forming) (EC 3.5.4.9, 6.3.4.3), encoded by FTM_0063 or FTM_0483 or FTM_1640.
- H2O + cis-aconitate(3-) <=> citrate in the intracellular. citrate hydro-lyase (cis-aconitate-forming) (EC 4.2.1.3, 4.2.1.4), encoded by FTM_0152.
- CoA + citrate + ATP <=> acetyl-CoA(4-) + oxaloacetate + ADP + phosphate in the intracellular. acetyl-CoA:oxaloacetate C-acetyltransferase [(pro-S)-carboxymethyl-forming, ADP-phosphorylating] (EC 2.3.3.8, 4.1.3.6), encoded by FTM_0135.
- CoA + acetyl phosphate(2-) <=> acetyl-CoA(4-) + phosphate in the intracellular. acetyl-CoA:phosphate acetyltransferase (EC 2.3.1.8), encoded by FTM_1720.
- H(+) + malonyl-CoA(5-) + ADP + phosphate <=> acetyl-CoA(4-) + ATP + bicarbonate in the intracellular. Acetyl-CoA:carbon-dioxide ligase (ADP-forming) (EC 6.4.1.2), encoded by FTM_0294 or FTM_0399 or FTM_1430 or FTM_1431.
- H(+) + CO(2) + reduced ferredoxin + acetyl-CoA(4-) <=> CoA + oxidized ferredoxin + pyruvate in the intracellular. pyruvate:ferredoxin 2-oxidoreductase (CoA-acetylating) (EC 1.2.7.-, 1.2.7.1), encoded by FTM_0413 or FTM_0414 or FTM_0415.
- 2 H(+) + CO(2) + 2 reduced ferredoxin + succinyl-CoA(5-) <=> CoA + 2 oxidized ferredoxin + 2-oxoglutarate in the intracellular. 2-oxoglutarate:ferredoxin oxidoreductase (decarboxylating) (EC 1.2.7.3), encoded by FTM_0140 or FTM_0141 or FTM_0415.
- pyruvate + ATP + phosphate <=> H(+) + diphosphate(3-) + AMP + phosphoenolpyruvate in the intracellular. ATP:pyruvate,phosphate phosphotransferase (EC 2.7.9.1), encoded by FTM_1625.
- H(+) + oxaloacetate + phosphate <=> CO(2) + H2O + phosphoenolpyruvate in the intracellular. phosphate:oxaloacetate carboxy-lyase (adding phosphate;phosphoenolpyruvate-forming) (EC 4.1.1.31), encoded by FTM_1454.
- H2O + pyruvate + ATP <=> 2 H(+) + AMP + phosphoenolpyruvate + phosphate in the intracellular. ATP:pyruvate,water phosphotransferase (EC 2.7.9.2), encoded by FTM_0656.
- acetyl phosphate(2-) + ADP <=> acetate + ATP in the intracellular. ATP:acetate phosphotransferase (EC 2.7.2.1, 2.7.2.15), encoded by FTM_1721.

Genes: FTM_1400, FTM_1401, FTM_0301, FTM_1546, FTM_0152, FTM_1149, FTM_0368, FTM_1720, FTM_1721, FTM_0372, FTM_1625, FTM_0294, FTM_0399, FTM_1430, FTM_1431, FTM_0136, FTM_0137, FTM_0138, FTM_0139, FTM_0480, FTM_0063, FTM_0483, FTM_1640, FTM_0413, FTM_0414, FTM_0415, FTM_0135, FTM_1454, FTM_0656, FTM_0140, FTM_0141